SRR9219898.asm1 (Gibbons-Lab/2021_microbiome_course_data): Pyruvate metabolism
Organism: an organism or community that the file does not name
20 reactions and 42 genes.
The model file names no subsystems; reactions are grouped by the subsystem or pathway that their identifiers have in BiGG, VMH, KEGG or MetaCyc, so a group may be only a fragment of its pathway.

reaction | equation | compartment | EC | gene rule | PMID
AADb | Acetate + ATP <-> Acetyl-adenylate + Diphosphate | cytosol | - | k141_14_64 | -
AADa | Acetyl-adenylate + CoA <-> Acetyl-CoA + AMP | cytosol | - | k141_14_64 | -
ACALD: Acetaldehyde dehydrogenase (acetylating) | Acetaldehyde + CoA + NAD+ <-> Acetyl-CoA + H+ + NADH | cytosol | 1.2.1.10 | k141_10_21 or k141_32_30 or k141_53_56 or k141_87_18 | -
PTAr: Phosphotransacetylase | Acetyl-CoA + Phosphate <-> Acetyl phosphate + CoA | cytosol | 2.3.1.8 | k141_32_33 or k141_32_38 or k141_45_28 | -
ACKr: Acetate kinase | Acetate + ATP <-> Acetyl phosphate + ADP | cytosol | 2.7.2.1, 2.7.2.15 | k141_200_30 or k141_45_27 or k141_63_113 | -
SUCOAACTr: Succinyl-CoA:acetate CoA transferase | Acetate + Succinyl-CoA <-> Acetyl-CoA + Succinate | cytosol | 2.8.3.18 | k141_133_58 | -
ACLS_d: 2-alpha-Hydroxyethylthiamine diphosphate lipoamide | Hydroxy ethyl Thiamin diphosphate + Lipoamide <-> S-Acetyldihydrolipoamide + Thiamine diphosphate | cytosol | - | k141_25_26 | -
ACS: Acetyl-CoA synthetase | Acetate + ATP + CoA -> Acetyl-CoA + AMP + Diphosphate | cytosol | 6.2.1.1 | k141_14_64 or k141_94_106 | -
ALCD22_L: Alcohol dehydrogenase (L-lactaldehyde) | L-Lactaldehyde + NAD+ <-> H+ + Methylglyoxal + NADH | cytosol | 1.1.1.21, 1.1.1.6, 1.1.1.78 | k141_44_46 or k141_87_13 | -
ALR3: Aldose reductase (acetol) | Acetol cytosol + H+ + NADPH -> (S)-Propane-1,2-diol + NADP+ | cytosol | - | k141_10_21 or k141_53_55 | -
DMALRED: (S)-Malate:(acceptor) oxidoreductase | FAD + L-Malate -> FADH2 + Oxaloacetate | cytosol | 1.1.5.4 | k141_97_65 | -
OAADC: Oxaloacetate decarboxylase | H+ + Oxaloacetate -> CO2 + Pyruvate | cytosol | 1.1.1.38, 1.1.1.40, 4.1.1.3 | k141_32_38 or k141_63_112 | -
LDH_D: D-lactate dehydrogenase | D-Lactate + NAD+ <-> H+ + NADH + Pyruvate | cytosol | 1.1.1.28 | k141_211_18 or k141_53_92 or k141_97_140 | -
PFL: Pyruvate formate lyase | CoA + Pyruvate -> Acetyl-CoA + Formate | cytosol | 2.3.1.54 | k141_151_17 or k141_50_65 or k141_94_101 or (k141_151_16 and k141_151_17) or (k141_151_17 and k141_216_20) or (k141_200_31 and k141_50_64) or (k141_216_19 and k141_216_20) or (k141_50_64 and k141_50_65) or (k141_50_64 and k141_94_101) or (k141_50_64 and k141_50_65 and k141_94_101) | -
PFOR: Pyruvate flavodoxin oxidoreductase | CoA + Flavodoxin (oxidized) - obsolete + H+ + Pyruvate -> Acetyl-CoA + CO2 + Flavodoxin (reduced) - obsolete | cytosol | 1.2.7.-, 1.2.7.1 | (k141_133_32 and k141_211_21) or (k141_173_19 and k141_211_21) | -
LALDO: D-Lactaldehyde NAD+ oxidoreductase (glutathione-formylating) | Reduced glutathione + D-Lactaldehyde + NAD+ <-> H+ + (R)-S-Lactoylglutathione + NADH | cytosol | - | k141_87_13 | -
L_LACD: L LACD | 2 Ferricytochrome c C42H52FeN8O6S2 + L-Lactate -> 2 Ferrocytochrome c C42H53FeN8O6S2 + Pyruvate | cytosol | - | k141_207_12 | -
NAabcO: Sodium transport out via ABC system | ATP [cytosol] + H2O [cytosol] + Sodium [cytosol] -> ADP [cytosol] + H+ [cytosol] + Sodium [extracellular space] + Phosphate [cytosol] | several | 3.6.3.15, 3.6.3.7 | k141_79_2 | -
ALCD2ir: Alcohol dehydrogenase  reverse rxn  acetaldehyde   ethanol | Acetaldehyde + H+ + NADH <-> Ethanol + NAD+ | cytosol | 1.1.1.1, 1.1.1.71 | k141_106_16 or k141_14_45 or k141_169_5 or k141_235_133 or k141_60_13 or k141_87_13 or k141_94_66 | -
ALCD2x: Alcohol dehydrogenase (ethanol) | Ethanol + NAD+ <-> Acetaldehyde + H+ + NADH | cytosol | 1.1.1.1, 1.1.1.71 | k141_106_16 or k141_10_21 or k141_169_5 or k141_32_28 or k141_87_13 | -